Cofactor and Prosthetic Group Metabolism in Escherichia coli (genome 562.55235)
Subsystem of BiGGr 562_55235, a genome-scale metabolic model of Escherichia coli (genome 562.55235). It holds 5 reactions and 7 genes.
The model file names no subsystems; reactions are grouped by the subsystem or pathway that their identifiers have in BiGG, VMH, KEGG or MetaCyc, so a group may be only a fragment of its pathway.

- 5-amino-6-(D-ribitylamino)uracil + (2S)-2-hydroxy-3-oxobutyl phosphate(2-) → 6,7-dimethyl-8-(1-D-ribityl)lumazine + 2 water + hydrogenphosphate in the cytosol. riboflavin synthase, encoded by LEGNKFKD_03296. Rhea 26152.
- ATP(4-) + pyridoxal → ADP(3-) + hydron + pyridoxal 5'-phosphate(2-) in the cytosol. pyridoxal kinase, encoded by LEGNKFKD_01276 or LEGNKFKD_02073. Rhea 10224.
- 2 hydron + 2 superoxide → hydrogen peroxide + dioxygen in the cytosol. superoxide dismutase, encoded by LEGNKFKD_04208 or LEGNKFKD_02052. Rhea 20696.
- 5-(2-hydroxyethyl)-4-methylthiazole + ATP(4-) → 4-methyl-5-(2-phosphonatooxyethyl)thiazole(2-) + ADP(3-) + hydron in the cytosol. hydroxyethylthiazole kinase, encoded by LEGNKFKD_01588. Rhea 24212.
- (R)-4'-phosphonatopantothenate(3-) + CTP(4-) + L-cysteine zwitterion → N-[(R)-4-phosphonatopantothenoyl]-L-cysteinate(3-) + cytidine 5'-monophosphate(2-) + hydron + diphosphate(3-) in the cytosol. phosphopantothenate-cysteine ligase, encoded by LEGNKFKD_00066. Rhea 19397.